erythritol biosynthesis I in an organism or community that the file does not name
Subsystem of GCA_000165735.1 (dienerlab/2026_strain_course), a genome-scale metabolic model of an organism or community that the file does not name. It holds 5 reactions and 2 genes.

- NADP + Ethanol <-> H+ + NADPH + Acetaldehyde in the cytosol. Ethanol:NADP+ oxidoreductase (EC 1.1.1.2), encoded by GL538197_1_3. KEGG R00746; MetaNetX MNXR95726.
- NADP + Glycerol <-> H+ + NADPH + D-Glyceraldehyde in the cytosol. Glycerol:NADP+ oxidoreductase (EC 1.1.1.21), encoded by GL538197_1_3 or GL538209_1_27. KEGG R01041; MetaNetX MNXR95711.
- NADPH + Mevaldate -> NADP + Mevalonic acid in the cytosol. (R)-Mevalonate:NADP+ oxidoreductase (EC 1.1.1.2), encoded by GL538197_1_3. KEGG R02247; MetaNetX MNXR107404.
- NADP + Tryptophol <-> H+ + NADPH + Indoleacetaldehyde in the cytosol. indole-3-ethanol:NADP+ oxidoreductase (EC 1.1.1.2), encoded by GL538197_1_3. KEGG R02680; MetaNetX MNXR107662.
- NADP + 6-Hydroxyhexanoate <-> H+ + NADPH + 6-Oxohexanoate in the cytosol. 6-Hydroxyhexanoate:NADP+ oxidoreductase (EC 1.1.1.2), encoded by GL538197_1_3. KEGG R05231; MetaNetX MNXR109407.